L_lactis_310 (DriesClose/Validation-PaRMMoSaHN): colupulone and cohumulone biosynthesis
Organism: an organism or community that the file does not name
3 reactions.

1. Acetate:CoA ligase (AMP-forming) (rxn00175_c0), EC 6.2.1.1
   ATP + CoA + Acetate → PPi + H+ + AMP + Acetyl-CoA  (cytosol)

2. ATP:acetate adenylyltransferase (rxn00226_c0), EC 6.2.1.1
   ATP + Acetate → PPi + Acetyl adenylate  (cytosol)

3. acetyl adenylate:CoA acetyltransferase (rxn00176_c0), EC 6.2.1.1
   CoA + Acetyl adenylate → H+ + AMP + Acetyl-CoA  (cytosol)